One subsystem of SRR9206066.asm1 (Gibbons-Lab/2021_microbiome_course_data), a genome-scale metabolic model of an organism or community that the file does not name: 5 reactions and 10 genes.
The model file names no subsystems; reactions are grouped by the subsystem or pathway that their identifiers have in BiGG, VMH, KEGG or MetaCyc, so a group may be only a fragment of its pathway.

1. FRD5, EC 1.3.99.1
   Fumarate + Menaquinol 6 -> Menaquinone 6 + Succinate  (cytosol)

2. 2-oxoglutarate synthase (rev), EC 1.2.7.3
   2-Oxoglutarate + CoA + Oxidized ferredoxin -> H+ + CO2 + Reduced ferredoxin + Succinyl-CoA  (cytosol)
   Genes: k141_43_95 and k141_43_96

3. Pyruvate carboxylase, EC 6.4.1.1
   ATP + Bicarbonate + Pyruvate -> ADP + H+ + Oxaloacetate + Phosphate  (cytosol)
   Genes: k141_38_368 or k141_55_153 or k141_61_61 or (k141_38_368 and k141_55_154) or (k141_55_153 and k141_61_60)

4. Pyruvate dehydrogenase (dihydrolipoamide dehydrogenase) reversible, EC 1.8.1.4
   Dihydrolipoamide + NAD+ -> H+ + Lipoamide + NADH  (cytosol)
   Genes: k141_27_33 or k141_44_13 or k141_61_66

5. Oxoglutarate dehydrogenase (lipoamide), EC 1.2.4.2
   2-Oxoglutarate + H+ + Lipoamide <-> CO2 + S Succinyldihydrolipoamide  (cytosol)

Subsystem: TCA cycle